Organism: Bos taurus
Category: Metabolic

Description:
A triglyceride (TG, triacylglycerol, TAG, or triacylglyceride) is an ester derived from glycerol and three fatty acids. Triglycerides are the main constituents of body fat in humans and other animals, as well as vegetable fat. They are also present in the blood to enable the bidirectional transference of adipose fat and blood glucose from the liver, and are a major component of human skin oils (Wikipedia). De novo biosynthesis of triglycerides is also known as the phosphatidic acid pathway, and it is mainly associated with the liver and adipose tissue. All membrane-localized enzymes are coloured dark green in the image. First, dihydroxyacetone phosphate (or glycerone phosphate) from glycolysis is used by the cytosolic enzyme glycerol-3-phosphate dehydrogenase [NAD(+)] to synthesize sn-glycerol 3-phosphate. Second, the mitochondrial outer membrane enzyme glycerol-3-phosphate acyltransferase esterifies an acyl-group to the sn-1 position of sn-glycerol 3-phosphate to form 1-acyl-sn-glycerol 3-phosphate (lysophosphatidic acid or LPA). The next three steps are localized to the endoplasmic reticulum membrane. The enzyme 1-acyl-sn-glycerol-3-phosphate acyltransferase converts LPA into phosphatidic acid (1,2-diacyl-sn-glycerol 3-phosphate) by esterifying an acyl-group to the sn-2 position of the glycerol backbone. Next, magnesium-dependent phosphatidate phosphatase catalyzes the conversion of phosphatidic acid into diacylglycerol. Last, the enzyme diacylglycerol O-acyltransferase synthesizes triacylglycerol from diacylglycerol and a fatty acyl-CoA.

Reactions and transport:
1. NADH + Dihydroxyacetone phosphate + Hydrogen Ion => NAD + Glycerol 3-phosphate; catalysed by Glycerol-3-phosphate dehydrogenase [NAD(+)], cytoplasmic (GPD1)
2. Glycerol 3-phosphate + cis-Vaccenoyl-CoA => Coenzyme A + LPA(18:1(11Z)/0:0); catalysed by Dihydroxyacetone phosphate acyltransferase (GNPAT)
3. Transport: LPA(18:1(11Z)/0:0) [Mitochondrial Outer Membrane] => LPA(18:1(11Z)/0:0) [Endoplasmic Reticulum Membrane]
4. Meadoyl-CoA + LPA(18:1(11Z)/0:0) => Coenzyme A + PA(18:1(11Z)/20:3(5Z,8Z,11Z)); catalysed by 1-acyl-sn-glycerol-3-phosphate acyltransferase alpha (AGPAT1)
5. Water + PA(18:1(11Z)/20:3(5Z,8Z,11Z)) => DG(18:1(11Z)/20:3(5Z,8Z,11Z)/0:0) + Phosphate; catalysed by Lipin 1 (LPIN1)
6. DG(18:1(11Z)/20:3(5Z,8Z,11Z)/0:0) + Eicosatetraenoyl-CoA => Coenzyme A + TG(18:1(11Z)/20:3(5Z,8Z,11Z)/20:4(8Z,11Z,14Z,17Z)); catalysed by Diacylglycerol O-acyltransferase 1 (DGAT1)

Linked pathways:
Glycolysis via Dihydroxyacetone phosphate

Proteins:
Glycerol-3-phosphate dehydrogenase [NAD(+)], cytoplasmic (GPD1, Q5EA88); Dihydroxyacetone phosphate acyltransferase (GNPAT, A4IF87); Lipin 1 (LPIN1, E1BPE8); Diacylglycerol O-acyltransferase 1 (DGAT1, Q8MK44); 1-acyl-sn-glycerol-3-phosphate acyltransferase alpha (AGPAT1, Q95JH2)

Metabolites:
Coenzyme A; DG(18:1(11Z)/20:3(5Z,8Z,11Z)/0:0); Dihydroxyacetone phosphate; Eicosatetraenoyl-CoA; Glycerol 3-phosphate; Hydrogen Ion; LPA(18:1(11Z)/0:0); Meadoyl-CoA; NAD; NADH; PA(18:1(11Z)/20:3(5Z,8Z,11Z)); Phosphate; TG(18:1(11Z)/20:3(5Z,8Z,11Z)/20:4(8Z,11Z,14Z,17Z)); Water; cis-Vaccenoyl-CoA

Pathway: De Novo Triacylglycerol Biosynthesis TG(18:1(11Z)/20:3(5Z,8Z,11Z)/20:4(8Z,11Z,14Z,17Z)) (SMP0075024, PW076040)